Cardiolipin Biosynthesis CL(i-12:0/i-12:0/i-15:0/a-25:0) (SMP0051229, PW052137)

Organism: Homo sapiens
Category: Disease

Description
Cardiolipin (CL) is an important component of the inner mitochondrial membrane where it constitutes about 20% of the total lipid composition. It is essential for the optimal function of numerous enzymes that are involved in mitochondrial energy metabolism. (Wikipedia) Cardiolipin biosynthesis occurs mainly in the mitochondria, but there also exists an alternative synthesis route for CDP-diacylglycerol that takes place in the endoplasmic reticulum. This second route may supplement this pathway. All membrane-localized enzymes are coloured dark green in the image. First, dihydroxyacetone phosphate (or glycerone phosphate) from glycolysis is used by the cytosolic enzyme glycerol-3-phosphate dehydrogenase [NAD(+)] to synthesize sn-glycerol 3-phosphate. Second, the mitochondrial outer membrane enzyme glycerol-3-phosphate acyltransferase esterifies an acyl-group to the sn-1 position of sn-glycerol 3-phosphate to form 1-acyl-sn-glycerol 3-phosphate (lysophosphatidic acid or LPA). Third, the enzyme 1-acyl-sn-glycerol-3-phosphate acyltransferase converts LPA into phosphatidic acid (PA or 1,2-diacyl-sn-glycerol 3-phosphate) by esterifying an acyl-group to the sn-2 position of the glycerol backbone. PA is then transferred to the inner mitochondrial membrane to continue cardiolipin synthesis. Fourth, magnesium-dependent phosphatidate cytidylyltransferase catalyzes the conversion of PA into CDP-diacylglycerol. Fifth, CDP-diacylglycerol--glycerol-3-phosphate 3-phosphatidyltransferase synthesizes phosphatidylglycerophosphate (PGP). Sixth, phosphatidylglycerophosphatase and protein-tyrosine phosphatase dephosphorylates PGP to form phosphatidylglycerol (PG). Last, cardiolipin synthase catalyzes the synthesis of cardiolipin by transferring a phosphatidyl group from a second CDP-diacylglycerol to PG. It requires a divalent metal cation cofactor. Newly synthesized cardiolipins undergo remodeling, a process carried out by the enzyme tafazzin. A mutated tafazzin gene disrupts this post-synthetic remodeling and causes Barth syndrome (BTHS), an X-linked human disease (PMID: 16973164). BTHS patients seem to lack acyl specificity and consequently, many potential cardiolipin species can exist (PMID: 16226238).

Proteins
Phosphatidate cytidylyltransferase 2 (CDS2, O95674); Cardiolipin synthase (CRLS1, Q9UJA2); CDP-diacylglycerol--glycerol-3-phosphate 3-phosphatidyltransferase, mitochondrial (PGS1, Q32NB8); Glycerol-3-phosphate acyltransferase 1, mitochondrial (GPAM, Q9HCL2); Glycerol-3-phosphate dehydrogenase [NAD(+)], cytoplasmic (GPD1, P21695); Phosphatidylglycerophosphatase and protein-tyrosine phosphatase 1 (PTPMT1, Q8WUK0); 1-acyl-sn-glycerol-3-phosphate acyltransferase epsilon (AGPAT5, Q9NUQ2)

Metabolites
CDP-DG(i-12:0/i-12:0); CDP-DG(i-15:0/a-25:0); CL(i-12:0/i-12:0/i-15:0/a-25:0); Coenzyme A; Cytidine monophosphate; Cytidine triphosphate; Dihydroxyacetone phosphate; Glycerol 3-phosphate; Hydrogen Ion; Isododecanoyl-CoA; LPA(i-12:0/0:0); NAD; NADH; PA(i-12:0/i-12:0); PG(i-12:0/i-12:0); PGP(i-12:0/i-12:0); Phosphate; Pyrophosphate; Water

Reactions and transport
1. NADH + Dihydroxyacetone phosphate + Hydrogen Ion => NAD + Glycerol 3-phosphate; enzyme: Glycerol-3-phosphate dehydrogenase [NAD(+)], cytoplasmic (GPD1)
2. Isododecanoyl-CoA + Glycerol 3-phosphate => Coenzyme A + LPA(i-12:0/0:0); enzyme: Glycerol-3-phosphate acyltransferase 1, mitochondrial (GPAM)
3. LPA(i-12:0/0:0) + Isododecanoyl-CoA => Coenzyme A + PA(i-12:0/i-12:0); enzyme: 1-acyl-sn-glycerol-3-phosphate acyltransferase epsilon (AGPAT5)
4. PA(i-12:0/i-12:0) + Cytidine triphosphate => Pyrophosphate + CDP-DG(i-12:0/i-12:0); enzyme: Phosphatidate cytidylyltransferase 2 (CDS2); EC 2.7.7.41
5. CDP-DG(i-12:0/i-12:0) + Glycerol 3-phosphate => Cytidine monophosphate + PGP(i-12:0/i-12:0); enzyme: CDP-diacylglycerol--glycerol-3-phosphate 3-phosphatidyltransferase, mitochondrial (PGS1); EC 2.7.8.5
6. Water + PGP(i-12:0/i-12:0) => PG(i-12:0/i-12:0) + Phosphate; enzyme: Phosphatidylglycerophosphatase and protein-tyrosine phosphatase 1 (PTPMT1)
7. PG(i-12:0/i-12:0) + CDP-DG(i-15:0/a-25:0) => CL(i-12:0/i-12:0/i-15:0/a-25:0) + Cytidine monophosphate; enzyme: Cardiolipin synthase (CRLS1)

Linked pathways
Glycolysis via Dihydroxyacetone phosphate

References
PMID 16678169, PMID 21173190, PMID 22409430, PMID 18238778, PMID 16460752, PMID 24549054, PMID 7772607, PMID 14702039, PMID 17974005